Cardiolipin Biosynthesis CL(a-13:0/i-12:0/i-18:0/a-13:0)[rac] (PW445431)

Organism: Mus musculus
Category: Metabolic
Propagated by homology from PW381632

Description
Cardiolipin (CL) is an important component of the inner mitochondrial membrane where it constitutes about 20% of the total lipid composition. It is essential for the optimal function of numerous enzymes that are involved in mitochondrial energy metabolism (Wikipedia). Cardiolipin biosynthesis occurs mainly in the mitochondria, but there also exists an alternative synthesis route for CDP-diacylglycerol that takes place in the endoplasmic reticulum. This second route may supplement this pathway. All membrane-localized enzymes are coloured dark green in the image. First, dihydroxyacetone phosphate (or glycerone phosphate) from glycolysis is used by the cytosolic enzyme glycerol-3-phosphate dehydrogenase [NAD(+)] to synthesize sn-glycerol 3-phosphate. Second, the mitochondrial outer membrane enzyme glycerol-3-phosphate acyltransferase esterifies an acyl-group to the sn-1 position of sn-glycerol 3-phosphate to form 1-acyl-sn-glycerol 3-phosphate (lysophosphatidic acid or LPA). Third, the enzyme 1-acyl-sn-glycerol-3-phosphate acyltransferase converts LPA into phosphatidic acid (PA or 1,2-diacyl-sn-glycerol 3-phosphate) by esterifying an acyl-group to the sn-2 position of the glycerol backbone. PA is then transferred to the inner mitochondrial membrane to continue cardiolipin synthesis. Fourth, magnesium-dependent phosphatidate cytidylyltransferase catalyzes the conversion of PA into CDP-diacylglycerol. Fifth, CDP-diacylglycerol--glycerol-3-phosphate 3-phosphatidyltransferase synthesizes phosphatidylglycerophosphate (PGP). Sixth, phosphatidylglycerophosphatase and protein-tyrosine phosphatase dephosphorylates PGP to form phosphatidylglycerol (PG). Last, cardiolipin synthase catalyzes the synthesis of cardiolipin by transferring a phosphatidyl group from a second CDP-diacylglycerol to PG. It requires a divalent metal cation cofactor.

Proteins
Glycerol-3-phosphate dehydrogenase [NAD(+)], cytoplasmic (Gpd1, P13707); Glycerol-3-phosphate dehydrogenase [NAD(+)], cytoplasmic (Gpd1, Q5DTS5); 1-Acyl-sn-glycerol-3-phosphate acyltransferase epsilon (Agpat5, Q9D1E8); 1-acyl-sn-glycerol-3-phosphate acyltransferase epsilon (Agpat5, Q8CGN6); Phosphatidate cytidylyltransferase 2 (Cds2, Q99L43); Phosphatidate cytidylyltransferase 2 (Cds2, Q6NSU1); CDP-diacylglycerol--glycerol-3-phosphate 3-phosphatidyltransferase, mitochondrial (Pgs1, Q8BHF7); CDP-diacylglycerol--glycerol-3-phosphate 3-phosphatidyltransferase, mitochondrial (Pgs1, Q8R4R7); Phosphatidylglycerophosphatase and protein-tyrosine phosphatase 1 (Ptpmt1, Q66GT5); Phosphatidylglycerophosphatase and protein-tyrosine phosphatase 1 (Ptpmt1, Q9D622); Glycerol-3-phosphate acyltransferase; Cardiolipin synthase

Genes in the diagram
Gpam, Crls1

Metabolites
Anteisotridecanoyl-CoA; CDP-DG(a-13:0/i-12:0); CDP-DG(i-18:0/a-13:0); Coenzyme A; Cytidine monophosphate; Cytidine triphosphate; Dihydroxyacetone phosphate; Glycerol 3-phosphate; Hydrogen Ion; Isododecanoyl-CoA; LysoPA(a-13:0/0:0); NAD; NADH; PA(a-13:0/i-12:0); PG(16:0/16:0); PGP(a-13:0/i-12:0); Phosphate; Pyrophosphate; Water

Reactions among these elements
1. Dihydroxyacetone phosphate + NADH => Glycerol 3-phosphate + NAD; enzyme: Glycerol-3-phosphate dehydrogenase [NAD(+)], cytoplasmic (Gpd1)
2. Anteisotridecanoyl-CoA + Glycerol 3-phosphate => Coenzyme A + LysoPA(a-13:0/0:0); enzyme: Glycerol-3-phosphate acyltransferase
3. LysoPA(a-13:0/0:0) + Isododecanoyl-CoA => PA(a-13:0/i-12:0) + Coenzyme A; enzyme: 1-Acyl-sn-glycerol-3-phosphate acyltransferase epsilon
4. Cytidine triphosphate + PA(a-13:0/i-12:0) => Pyrophosphate + CDP-DG(a-13:0/i-12:0); enzyme: Phosphatidate cytidylyltransferase 2
5. CDP-DG(a-13:0/i-12:0) + Glycerol 3-phosphate => PGP(a-13:0/i-12:0) + Cytidine monophosphate; enzyme: CDP-diacylglycerol--glycerol-3-phosphate 3-phosphatidyltransferase, mitochondrial